Path2Models BMID000000141918: Pyruvate metabolism
Organism: Corynebacterium jeikeium (strain K411)
36 reactions and 45 genes.
The model assigns no subsystems; reactions are grouped by the KEGG pathway of their KEGG reaction, so a group may be only a fragment of its pathway. Arrows are two-way because the pipeline did not curate directions.

1. Acetyl-CoA:acetyl-CoA C-acetyltransferase, EC 2.3.1.16, 2.3.1.9
   CoA + acetoacetyl-CoA(4-) <=> 2 acetyl-CoA(4-)  (intracellular)
   Genes: jk0160 or jk0823 or jk1543

2. acetyl-CoA:3-methyl-2-oxobutanoate C-acetyltransferase (thioester-hydrolysing, carboxymethyl-forming), EC 2.3.3.13, 4.1.3.12
   H2O + acetyl-CoA(4-) + 3-methyl-2-oxobutanoate <=> H(+) + CoA + (2S)-2-isopropylmalate(2-)  (intracellular)
   Genes: jk2002 or MetaCyc_GJ8V_2057_MONOMER

3. acetyl-CoA:phosphate acetyltransferase, EC 2.3.1.8
   CoA + acetyl phosphate(2-) <=> acetyl-CoA(4-) + phosphate  (intracellular)
   Genes: jk0250 or MetaCyc_GJ8V_256_MONOMER

4. acetyl-CoA:glyoxylate C-acetyltransferase (thioester-hydrolysing, carboxymethyl-forming), EC 2.3.3.9, 4.1.3.2
   H2O + acetyl-CoA(4-) + glyoxylate <=> H(+) + CoA + (S)-malate  (intracellular)
   Genes: jk1932 or MetaCyc_GJ8V_1985_MONOMER

5. (S)-malate hydro-lyase (fumarate-forming), EC 4.2.1.2
   H2O + fumarate(2-) <=> (S)-malate  (intracellular)
   Genes: jk1454 or MetaCyc_GJ8V_1500_MONOMER

6. (S)-malate:NAD+ oxidoreductase, EC 1.1.1.299, 1.1.1.37, 1.1.1.38
   H(+) + NADH(2-) + oxaloacetate <=> NAD(+) + (S)-malate  (intracellular)
   Genes: jk0548 or MetaCyc_GJ8V_573_MONOMER

7. (S)-Malate:(acceptor) oxidoreductase, EC 1.1.5.4, 1.1.99.16
   H(+) + FAD + (S)-malate <=> H(+) + FADH2 + oxaloacetate  (intracellular)
   Genes: jk1151

8. GTP:oxaloacetate carboxy-lyase (adding GTP;phosphoenolpyruvate-forming), EC 4.1.1.32
   H(+) + oxaloacetate + GTP <=> CO(2) + GDP(2-) + phosphoenolpyruvate  (intracellular)
   Genes: jk0151 or jk0998 or MetaCyc_GJ8V_157_MONOMER

9. pyruvate:thiamin diphosphate acetaldehydetransferase (decarboxylating), EC 1.2.4.1, 2.2.1.6, 4.1.1.1
   H(+) + H(+) + pyruvate + Thiamine diphosphate <=> CO(2) + 2-Hydroxyethyl-ThPP  (intracellular)
   Genes: jk0661 or jk1299 or jk1300 or jk1936 or MetaCyc_GJ8V_744_MONOMER or MetaCyc_GJ8V_688_MONOMER

10. R03270, EC 1.2.4.1
   H(+) + [Dihydrolipoyllysine-residue acetyltransferase] S-acetyldihydrolipoyllysine + Thiamine diphosphate <=> 2-Hydroxyethyl-ThPP + Enzyme N6-(lipoyl)lysine  (intracellular)
   Genes: jk0661 or jk1936

11. enzyme N6-(dihydrolipoyl)lysine:NAD+ oxidoreductase, EC 1.8.1.4
   H(+) + NADH(2-) + Enzyme N6-(lipoyl)lysine <=> dihydrolipoylprotein + NAD(+)  (intracellular)
   Genes: jk1936 or jk0707 or jk1373 or jk0661

12. acetyl-CoA:enzyme N6-(dihydrolipoyl)lysine S-acetyltransferase, EC 2.3.1.12
   dihydrolipoylprotein + acetyl-CoA(4-) <=> CoA + [Dihydrolipoyllysine-residue acetyltransferase] S-acetyldihydrolipoyllysine  (intracellular)
   Genes: jk0661 or jk1936

13. Acetaldehyde:NAD+ oxidoreductase, EC 1.17.1.4, 1.2.1.18, 1.2.1.19, 1.2.1.21, 1.2.1.22, 1.2.1.24, 1.2.1.28, 1.2.1.3, 1.2.1.31, 1.2.1.32, 1.2.1.36, 1.2.1.39, 1.2.1.41, 1.2.1.46, 1.2.1.47, 1.2.1.48, 1.2.1.5, 1.2.1.69, 1.2.1.8, 1.5.1.12
   H2O + acetaldehyde + NAD(+) <=> 2 H(+) + NADH(2-) + acetate  (intracellular)
   Genes: jk0202 or MetaCyc_GJ8V_467_MONOMER

14. ATP:acetate phosphotransferase, EC 2.7.2.1, 2.7.2.15
   acetyl phosphate(2-) + ADP <=> acetate + ATP  (intracellular)
   Genes: jk0251 or MetaCyc_GJ8V_257_MONOMER

15. pyruvate:ubiquinone oxidoreductase, EC 1.2.5.1
   H2O + pyruvate + Ubiquinone <=> CO(2) + acetate + Ubiquinol  (intracellular)
   Genes: jk0715

16. Acetaldehyde:NADP+ oxidoreductase, EC 1.2.1.3, 1.2.1.4, 1.2.1.5
   H2O + NADP(+) + acetaldehyde <=> 2 H(+) + acetate + NADPH  (intracellular)
   Genes: jk0202

17. diphosphate:acetate phosphotransferase, EC 2.7.2.12
   acetyl phosphate(2-) + phosphate <=> diphosphate(3-) + acetate  (intracellular)
   Genes: jk0251

18. ITP:oxaloacetate carboxy-lyase (adding ITP; phosphoenolpyruvate-forming), EC 4.1.1.32, 4.1.1.49
   H(+) + CO(2) + phosphoenolpyruvate + IDP <=> ITP(3-) + oxaloacetate  (intracellular)
   Genes: jk0151 or jk0998

19. phosphate:oxaloacetate carboxy-lyase (adding phosphate;phosphoenolpyruvate-forming), EC 4.1.1.31
   H(+) + oxaloacetate + phosphate <=> CO(2) + H2O + phosphoenolpyruvate  (intracellular)
   Genes: jk0998 or jk0151

20. pyruvate:ferredoxin 2-oxidoreductase (CoA-acetylating), EC 1.2.7.-, 1.2.7.1
   H(+) + CO(2) + reduced ferredoxin + acetyl-CoA(4-) <=> CoA + oxidized ferredoxin + pyruvate  (intracellular)
   Genes: jk0661 or jk1936

21. (S)-Lactate:NAD+ oxidoreductase, EC 1.1.1.27
   H(+) + NADH(2-) + pyruvate <=> (S)-lactate + NAD(+)  (intracellular)
   Genes: jk0113 or jk1705 or MetaCyc_GJ8V_119_MONOMER

22. (S)-Lactate:ferricytochrome-c 2-oxidoreductase, EC 1.1.2.3
   2 H(+) + pyruvate + 2 ferrocytochrome c <=> (S)-lactate + 2 ferricytochrome c  (intracellular)
   Genes: jk1705 or jk0113

23. (S)-Lactate:oxaloacetate oxidoreductase, EC 1.1.99.7
   pyruvate + (S)-malate <=> (S)-lactate + oxaloacetate  (intracellular)
   Genes: jk0113 or jk1705

24. (S)-lactaldehyde:NAD+ oxidoreductase, EC 1.2.1.-, 1.2.1.21, 1.2.1.22
   H2O + (S)-lactaldehyde + NAD(+) <=> 2 H(+) + NADH(2-) + (S)-lactate  (intracellular)

25. (S)-malate:NAD+ oxidoreductase (decarboxylating), EC 1.1.1.38, 1.1.1.39, 1.1.1.40, 4.1.1.3
   NAD(+) + (S)-malate <=> NADH(2-) + CO(2) + pyruvate  (intracellular)

26. ATP:oxaloacetate carboxy-lyase (transphosphorylating;phosphoenolpyruvate-forming), EC 4.1.1.49
   CO(2) + ADP + phosphoenolpyruvate <=> ATP + oxaloacetate  (intracellular)
   Genes: jk0151 or jk0998

27. (S)-malate:NADP+ oxidoreductase, EC 1.1.1.299, 1.1.1.82
   H(+) + oxaloacetate + NADPH <=> NADP(+) + (S)-malate  (intracellular)
   Genes: jk0548

28. (S)-Malate:NADP+ oxidoreductase(oxaloacetate-decarboxylating), EC 1.1.1.38, 1.1.1.39, 1.1.1.40, 4.1.1.3
   CO(2) + pyruvate + NADPH <=> NADP(+) + (S)-malate  (intracellular)

29. acetaldehyde:NAD+ oxidoreductase (CoA-acetylating), EC 1.2.1.10
   H(+) + NADH(2-) + acetyl-CoA(4-) <=> CoA + acetaldehyde + NAD(+)  (intracellular)

30. (R)-Lactate:NAD+ oxidoreductase, EC 1.1.1.28
   H(+) + NADH(2-) + pyruvate <=> (R)-lactate + NAD(+)  (intracellular)
   Genes: MetaCyc_GJ8V_1336_MONOMER

31. ATP:pyruvate 2-O-phosphotransferase, EC 2.7.1.40
   pyruvate + ATP <=> H(+) + ADP + phosphoenolpyruvate  (intracellular)
   Genes: jk0772 or jk0801 or jk0554 or MetaCyc_GJ8V_801_MONOMER or MetaCyc_GJ8V_830_MONOMER

32. NTP:pyruvate O2-phosphotransferase, EC 2.7.1.40
   pyruvate + ribonucleoside triphosphate <=> ribonucleoside diphosphate + phosphoenolpyruvate  (intracellular)
   Genes: jk0772 or jk0801

33. ATP:pyruvate,water phosphotransferase, EC 2.7.9.2
   H2O + pyruvate + ATP <=> 2 H(+) + AMP + phosphoenolpyruvate + phosphate  (intracellular)
   Genes: jk0772 or jk0801

34. Acetyl-CoA:formate C-acetyltransferase, EC 1.97.1.4, 2.3.1.54
   CoA + pyruvate <=> acetyl-CoA(4-) + formate  (intracellular)
   Genes: jk0661 or jk1936

35. Acetyl-CoA:carbon-dioxide ligase (ADP-forming), EC 6.4.1.2
   H(+) + malonyl-CoA(5-) + ADP + phosphate <=> acetyl-CoA(4-) + ATP + bicarbonate  (intracellular)
   Genes: jk0405 or jk1550 or jk1669

36. Succinate:ubiquinone oxidoreductase, EC 1.3.5.1
   succinate(2-) + Ubiquinone <=> Ubiquinol + fumarate(2-)  (intracellular)
   Genes: jk1927 or jk1928 or jk1929

Genes: jk0202, MetaCyc_GJ8V_467_MONOMER, jk0661, jk1299, jk1300, jk1936, MetaCyc_GJ8V_744_MONOMER, MetaCyc_GJ8V_688_MONOMER, jk0113, jk1705, MetaCyc_GJ8V_119_MONOMER, jk0772, jk0801, jk0554, MetaCyc_GJ8V_801_MONOMER, MetaCyc_GJ8V_830_MONOMER, jk0707, jk1373, jk0151, jk0998, MetaCyc_GJ8V_157_MONOMER, jk1454, MetaCyc_GJ8V_1500_MONOMER, jk0548, MetaCyc_GJ8V_573_MONOMER, jk0160, jk0823, jk1543, jk2002, MetaCyc_GJ8V_2057_MONOMER, jk0250, MetaCyc_GJ8V_256_MONOMER, jk0251, MetaCyc_GJ8V_257_MONOMER, jk1151, jk1932, MetaCyc_GJ8V_1985_MONOMER, jk0715, jk0405, jk1550, jk1669, jk1927, jk1928, jk1929, MetaCyc_GJ8V_1336_MONOMER